Pathway: Cyanoamino acid metabolism - Pseudarthrobacter sp. NIBRBAC000502770
KEGG pathway psnb00460
Organism: Pseudarthrobacter sp. NIBRBAC000502770 (Prokaryotes > Bacteria > Actinomycetota > Pseudarthrobacter)
The steps and any description are KEGG's general ones. This genome's genes are matched to them by orthology.
Only part of this genome's gene assignments is listed here.
Class: Metabolism > Metabolism of other amino acids

Reactions:
- 3-Cyano-L-alanine => gamma-Glutamyl-beta-cyanoalanine. 3-Cyano-L-alanine + L-Glutamate <=> gamma-Glutamyl-beta-cyanoalanine + H2O (R03970, EC 2.3.2.2). Catalysed by gamma-glutamyltranspeptidase / glutathione hydrolase: ggt (NIBR502770_17080).
- 3-Aminopropiononitrile => gamma-Glutamyl-beta-aminopropiononitrile. 3-Aminopropiononitrile + L-Glutamate <=> gamma-Glutamyl-beta-aminopropiononitrile + H2O (R03971, EC 2.3.2.2). Catalysed by gamma-glutamyltranspeptidase / glutathione hydrolase: ggt.
